staphylopine biosynthesis in an organism or community that the file does not name
Subsystem of GCA_900637515.1 (dienerlab/2026_strain_course), a genome-scale metabolic model of an organism or community that the file does not name. It holds 5 reactions and 3 genes.

reaction | equation | compartment | EC | gene rule | PMID
glutamine racemase | L-Glutamine <-> D-Glutamine | cytosol | 5.1.1.10, 5.1.1.1 | LR134375_1_231 or LR134375_1_245 or LR134375_1_246 | -
serine racemase | L-Serine <-> D-Serine | cytosol | 5.1.1.10, 5.1.1.1 | LR134375_1_231 or LR134375_1_245 or LR134375_1_246 | -
ornithine racemase | Ornithine <-> D-Ornithine | cytosol | 5.1.1.10, 5.1.1.1 | LR134375_1_231 or LR134375_1_245 or LR134375_1_246 | -
2-Amino-3-mercaptopropionic acid racemase | L-Cysteine <-> D-Cysteine | cytosol | 5.1.1.10, 5.1.1.1 | LR134375_1_231 or LR134375_1_245 or LR134375_1_246 | -
amino-acid racemase | L-Amino acid <-> D-Amino acid | cytosol | 5.1.1.10, 5.1.1.1 | LR134375_1_231 or LR134375_1_245 or LR134375_1_246 | -

Genes: LR134375_1_231, LR134375_1_245, LR134375_1_246